One subsystem of 16bestgem Thalassiosira pseudonana, a genome-scale metabolic model of Thalassiosira pseudonana: 3 reactions and 12 genes.

- GMP + H2O → guanosine + phosphate in the cytosol. probable 5'-nucleotidase, encoded by (THAPSDRAFT_34077) or (THAPSDRAFT_25867) or (THAPSDRAFT_3837) or (THAPSDRAFT_32319) or (THAPSDRAFT_268208) or (THAPS_38194) or (THAPSDRAFT_24112 and THAPSDRAFT_4315 and THAPSDRAFT_22124 and THAPSDRAFT_269474).
- guanosine + phosphate ⇌ guanine + α-D-ribose-1-phosphate in the cytosol. guanosine:orthophosphate ribosyltransferase, encoded by THAPSDRAFT_29547.
- xanthine + NAD+ + H2O ⇌ urate + NADH + H+ in the cytosol. xanthine:NAD+ oxidoreductase, encoded by THAPSDRAFT_270071.

Subsystem: guanosine nucleotides degradation III